Path2Models BMID000000141422: Reactions with no subsystem (part 2 of 5)
Organism: Acidovorax ebreus (strain TPSY)
706 reactions and 541 genes.

- a [glycine-cleavage complex H protein] N6-aminomethyldihydrolipoyl-L-lysine + (6S)-5,6,7,8-tetrahydrofolate <=> a [glycine-cleavage complex H protein] N6-dihydrolipoyl-L-lysine + NH4(+) + (6R)-5,10-methylenetetrahydrofolate in the intracellular. MNXR20390_i (EC 2.1.2.10), encoded by MetaCyc_GHOO_1771_MONOMER.
- H(+) + NADH(2-) + a [glycine-cleavage complex H protein] N6-lipoyl-L-lysine <=> a [glycine-cleavage complex H protein] N6-dihydrolipoyl-L-lysine + NAD(+) in the intracellular. MNXR23378_i (EC 1.8.1.4), encoded by MetaCyc_GHOO_1160_MONOMER or MetaCyc_GHOO_1657_MONOMER or MetaCyc_GHOO_1689_MONOMER or MetaCyc_GHOO_1935_MONOMER.
- H(+) + NADH(2-) + 3-oxohexanoyl-CoA <=> (S)-3-hydroxyhexanoyl-CoA + NAD(+) in the intracellular. MNXR62629_i (EC 1.1.1.35), encoded by MetaCyc_GHOO_575_MONOMER or MetaCyc_GHOO_2053_MONOMER or MetaCyc_GHOO_3068_MONOMER.
- H(+) + NADH(2-) + an oxidized electron acceptor <=> AH2 + NAD(+) in the intracellular. NADH:acceptor oxidoreductase (EC 1.6.99.3, 1.6.99.5), encoded by MetaCyc_GHOO_881_MONOMER or MetaCyc_GHOO_882_MONOMER or MetaCyc_GHOO_884_MONOMER or MetaCyc_GHOO_885_MONOMER or MetaCyc_GHOO_887_MONOMER or MetaCyc_GHOO_891_MONOMER or MetaCyc_GHOO_892_MONOMER or MetaCyc_GHOO_893_MONOMER or MetaCyc_GHOO_1410_MONOMER or MetaCyc_GHOO_886_MONOMER or MetaCyc_GHOO_883_MONOMER or MetaCyc_GHOO_888_MONOMER.
- AH2 + hydroxylamine <=> NH4(+) + H2O + an oxidized electron acceptor in the intracellular. ammonia:acceptor oxidoreductase (EC 1.7.99.1), encoded by MetaCyc_GHOO_1747_MONOMER.
- AH2 + benzoylsuccinyl-CoA <=> 2-carboxymethyl-3-hydroxyphenylpropionyl-CoA + an oxidized electron acceptor in the intracellular. MNXR63676_i, encoded by MetaCyc_GHOO_575_MONOMER or MetaCyc_GHOO_2053_MONOMER or MetaCyc_GHOO_3068_MONOMER.
- H(+) + NADPH + an oxidized electron acceptor <=> AH2 + NADP(+) in the intracellular. NADPH:acceptor oxidoreductase (EC 1.6.99.1, 1.6.99.6), encoded by MetaCyc_GHOO_1543_MONOMER or MetaCyc_GHOO_2049_MONOMER.
- pyruvate + AH2 <=> (R)-lactate + an oxidized electron acceptor in the intracellular. (R)-2-hydroxy-acid:acceptor 2-oxidoreductase (EC 1.1.99.6), encoded by MetaCyc_GHOO_796_MONOMER or MetaCyc_GHOO_1441_MONOMER or MetaCyc_GHOO_1759_MONOMER or MetaCyc_GHOO_1822_MONOMER or MetaCyc_GHOO_2498_MONOMER or MetaCyc_GHOO_3087_MONOMER.
- AH2 + 2-dehydro-D-gluconate <=> D-gluconate + an oxidized electron acceptor in the intracellular. D-Gluconate:acceptor 2-oxidoreductase (EC 1.1.99.3), encoded by MetaCyc_GHOO_1269_MONOMER.
- H2O + a D-amino acid + an oxidized electron acceptor <=> H(+) + NH4(+) + AH2 + a 2-oxocarboxylate in the intracellular. D-amino-acid:(acceptor) oxidoreductase (deaminating) (EC 1.4.99.1), encoded by MetaCyc_GHOO_90_MONOMER or MetaCyc_GHOO_1245_MONOMER or MetaCyc_GHOO_3213_MONOMER.
- H(+) + 2-acetyllactate + an oxidized electron acceptor <=> CO(2) + butane-2,3-dione + AH2 in the intracellular. MNXR63289_i, no gene assigned.
- H(+) + a reduced hydrogenase 3 + CO(2) <=> an oxidized hydrogenase 3 + formate in the intracellular. MNXR22038_i, encoded by MetaCyc_GHOO_2831_MONOMER or MetaCyc_GHOO_2833_MONOMER or MetaCyc_GHOO_2842_MONOMER.
- 2 H(+) + a reduced hydrogenase 3 <=> an oxidized hydrogenase 3 + H2 in the intracellular. MNXR62576_i, no gene assigned.
- 2 H(+) + reduced ferredoxin <=> oxidized ferredoxin + H2 in the intracellular. hydrogen:ferredoxin oxidoreductase (EC 1.12.7.2, 1.12.99.-), no gene assigned.
- H(+) + CO(2) + reduced ferredoxin <=> oxidized ferredoxin + H2O + carbon monoxide in the intracellular. MNXR57132_i (EC 1.2.7.4), no gene assigned.
- CoA + a [methyl-Co(III) corrinoid Fe-S protein] + carbon monoxide <=> acetyl-CoA(4-) + a [Co(I) corrinoid Fe-S protein] in the intracellular. MNXR61853_i (EC 2.3.1.169), no gene assigned.
- 5-methyltetrahydrofolate(2-) + a [Co(I) corrinoid Fe-S protein] <=> (6S)-5,6,7,8-tetrahydrofolate + a [methyl-Co(III) corrinoid Fe-S protein] in the intracellular. MNXR20546_i (EC 2.1.1.258), no gene assigned.
- (6S)-5,6,7,8-tetrahydrofolate + N-formylmethionyl-tRNA(fMet) <=> 10-formyltetrahydrofolate(2-) + L-methionyl-tRNA(fMet) in the intracellular. MNXR62026_i (EC 2.1.2.9), encoded by MetaCyc_GHOO_3463_MONOMER.
- L-phenylalanine + 10-formyltetrahydrofolate(2-) + dioxygen <=> L-tyrosine zwitterion + 10-formyltetrahydrofolate-4a-carbinolamine: C20H21N7O8 in the intracellular. RXN-13907, encoded by MetaCyc_GHOO_536_MONOMER.
- 2-iminoacetate + C15815 + L-tyrosine zwitterion <=> 4-methyl-5-(2-phosphonatooxyethyl)thiazole(2-) in the intracellular. R07465, encoded by Dtpsy_1938.
- 4-methyl-5-(2-phosphonatooxyethyl)thiazole(2-) <=> C15815 + 1-deoxy-D-xylulose 5-phosphate(2-) + L-tyrosine zwitterion in the intracellular. R07464, encoded by Dtpsy_1938.
- 1-methylthio-xylulose 5-phosphate: C6H11O7PS + 2 H(+) <=> 1-deoxy-D-xylulose 5-phosphate(2-) + methanethiol in the intracellular. RXN-14007, no gene assigned.
- H(+) + acetate + L-methionine zwitterion <=> methanethiol + O-acetyl-L-homoserine zwitterion in the intracellular. O-acetyl-L-homoserine:methanethiol 3-amino-3-carboxypropyltransferase (EC 2.5.1.49, 4.2.99.10), encoded by MetaCyc_GHOO_1616_MONOMER or MetaCyc_GHOO_2082_MONOMER or MetaCyc_GHOO_3185_MONOMER.
- 5,6,7,8-tetrahydrobiopterin + dioxygen + L-phenylalanine <=> 4a-hydroxytetrahydrobiopterin + L-tyrosine zwitterion in the intracellular. L-phenylalanine,tetrahydrobiopterin:oxygen oxidoreductase(4-hydroxylating) (EC 1.14.16.1), encoded by MetaCyc_GHOO_536_MONOMER.
- (6R)-5,10-methylenetetrahydrofolate + H2O <=> formaldehyde + (6S)-5,6,7,8-tetrahydrofolate in the intracellular. R09093, no gene assigned.
- 2 H2O + formaldehyde <=> methanol + hydrogen peroxide in the intracellular. methanol:hydrogen-peroxide oxidoreductase (EC 1.11.1.21, 1.11.1.6, 1.11.1.7), encoded by Dtpsy_1759 or Dtpsy_2662.
- H(+) + methanol + indole-3-acetate <=> methyl indole-3-acetate + H2O in the intracellular. MNXR21002_i (EC 3.1.1.1), encoded by MetaCyc_GHOO_2135_MONOMER.
- H2O + methyl (-)-jasmonate <=> H(+) + methanol + jasmonate in the intracellular. MNXR62209_i (EC 3.1.1.1), encoded by MetaCyc_GHOO_2135_MONOMER.
- methanol + peptidyl-glutamate <=> a protein-L-glutamate--O5-methyl-ester + H2O in the intracellular. MNXR62022_i (EC 3.1.1.61), encoded by MetaCyc_GHOO_630_MONOMER or MetaCyc_GHOO_3114_MONOMER.
- S-adenosyl-L-methionine + peptidyl-glutamate <=> a protein-L-glutamate--O5-methyl-ester + S-adenosyl-L-homocysteine in the intracellular. MNXR61903_i (EC 2.1.1.80), encoded by MetaCyc_GHOO_629_MONOMER or MetaCyc_GHOO_3116_MONOMER.
- H(+) + precorrin-3A(7-) + S-adenosyl-L-homocysteine <=> S-adenosyl-L-methionine + precorrin-2(7-) in the intracellular. MNXR4115_i (EC 2.1.1.130), no gene assigned.
- 4 H(+) + cobalt-precorrin-2 <=> precorrin-2(7-) + Co(2+) in the intracellular. MNXR63613_i (EC 4.99.1.3), no gene assigned.
- S-adenosyl-L-homocysteine + precorrin-2(7-) <=> S-adenosyl-L-methionine + precorrin-1(8-) in the intracellular. MNXR6043_i (EC 2.1.1.107), encoded by MetaCyc_GHOO_407_MONOMER or MetaCyc_GHOO_2681_MONOMER.
- 2 H(+) + S-adenosyl-L-methionine + cobalt-precorrin-7 <=> CO(2) + S-adenosyl-L-homocysteine + cobalt-precorrin-8x in the intracellular. MNXR9219_i (EC 2.1.1.196), no gene assigned.
- cobalt-precorrin-8x <=> cobyrinate in the intracellular. MNXR37818_i, no gene assigned.
- 2 H2O + 2 ATP + 2 L-glutamine zwitterion + cobyrinate <=> 3 H(+) + 2 ADP + 2 L-glutamate + 2 phosphate + cob(II)yrinic acid a,c diamide(4-) in the intracellular. MNXR63614_i (EC 6.3.5.11), encoded by MetaCyc_GHOO_48_MONOMER or MetaCyc_GHOO_1313_MONOMER or MetaCyc_GHOO_1625_MONOMER or MetaCyc_GHOO_2911_MONOMER or MetaCyc_GHOO_3589_MONOMER.
- 3 H(+) + flavin mononucleotide + 2 cob(I)yrinate a,c-diamide <=> FMNH2 + 2 cob(II)yrinic acid a,c diamide(4-) in the intracellular. MNXR62101_i (EC 1.16.8.1), encoded by MetaCyc_GHOO_2571_MONOMER.
- H(+) + NADH(2-) + FMNH2 + dioxygen <=> 5,6-dimethylbenzimidazole + D-erythrose 4-phosphate(2-) + unknown + NAD(+) in the intracellular. MNXR23444_i (EC 1.14.99.40), encoded by MetaCyc_GHOO_2571_MONOMER.
- selenophosphate + tRNA containing 5-methylaminomethyl-2-thiouridylate <=> tRNA containing 5-methylaminomethyl-2-selenouridine + unknown in the intracellular. MNXR24134_i, encoded by MetaCyc_GHOO_2848_MONOMER.
- H(+) + NADH(2-) + 3-oxodecanoyl-CoA <=> (S)-3-hydroxydecanoyl-CoA + NAD(+) in the intracellular. MNXR62610_i (EC 1.1.1.35), encoded by MetaCyc_GHOO_575_MONOMER or MetaCyc_GHOO_2053_MONOMER or MetaCyc_GHOO_3068_MONOMER.
- H2O + fatty aldehyde + NAD(+) <=> 2 H(+) + NADH(2-) + a straight chain 2,3,4-saturated fatty acid in the intracellular. MNXR64148_i (EC 1.2.1.-), no gene assigned.
- diphosphate(3-) + AMP + a straight chain 2,3,4-saturated fatty acyl CoA <=> CoA + ATP + a straight chain 2,3,4-saturated fatty acid in the intracellular. MNXR64149_i (EC 6.2.1.-), encoded by MetaCyc_GHOO_2059_MONOMER.
- NADH(2-) + H2O <=> (6R)-6beta-hydroxy-1,4,5,6-tetrahydronicotinamide adenine dinucleotide in the intracellular. MNXR22349_i, no gene assigned.
- H(+) + NADH(2-) + 3-oxo-fatty acyl-CoA(4-) <=> a (3S)-3-hydroxyacyl-CoA + NAD(+) in the intracellular. MNXR61444_i (EC 1.1.1.211, 1.1.1.35), encoded by MetaCyc_GHOO_575_MONOMER or MetaCyc_GHOO_2053_MONOMER or MetaCyc_GHOO_3068_MONOMER.
- H2O + a trans-2-enoyl-CoA <=> a (3S)-3-hydroxyacyl-CoA in the intracellular. MNXR20333_i (EC 4.2.1.17, 4.2.1.74), encoded by MetaCyc_GHOO_80_MONOMER or MetaCyc_GHOO_124_MONOMER or MetaCyc_GHOO_140_MONOMER or MetaCyc_GHOO_579_MONOMER or MetaCyc_GHOO_1003_MONOMER or MetaCyc_GHOO_1729_MONOMER or MetaCyc_GHOO_1974_MONOMER or MetaCyc_GHOO_2343_MONOMER or MetaCyc_GHOO_2979_MONOMER or MetaCyc_GHOO_3064_MONOMER or MetaCyc_GHOO_3090_MONOMER.
- a (3R)-3-hydroxyacyl-CoA <=> a (3S)-3-hydroxyacyl-CoA in the intracellular. MNXR20609_i (EC 5.1.2.3), encoded by MetaCyc_GHOO_2053_MONOMER.
- CoA + 2-oxoglutarate + NAD(+) <=> NADH(2-) + CO(2) + succinyl-CoA in the intracellular. MNXR61625_i, encoded by MetaCyc_GHOO_1937_MONOMER.
- H2O + (S)-2,3,4,5-tetrahydrodipicolinate(2-) + succinyl-CoA <=> CoA + L-2-succinylamino-6-oxoheptanedioate(3-) in the intracellular. MNXR64196_i (EC 2.3.1.117), encoded by MetaCyc_GHOO_1921_MONOMER.
- ADP + phosphate + succinyl-CoA <=> CoA + succinate(2-) + ATP in the intracellular. MNXR64187_i (EC 6.2.1.5), encoded by MetaCyc_GHOO_3456_MONOMER or MetaCyc_GHOO_3457_MONOMER.
- acetoacetate + succinyl-CoA <=> succinate(2-) + acetoacetyl-CoA in the intracellular. MNXR64155_i (EC 2.8.3.5), encoded by MetaCyc_GHOO_1792_MONOMER or MetaCyc_GHOO_1793_MONOMER or MetaCyc_GHOO_2918_MONOMER.
- acetoacetate + butanoyl-CoA <=> butyrate + acetoacetyl-CoA in the intracellular. MNXR61623_i (EC 2.8.3.9), no gene assigned.
- diphosphate(3-) + AMP + acetoacetyl-CoA <=> CoA + acetoacetate + ATP in the intracellular. MNXR61848_i (EC 6.2.1.16), encoded by MetaCyc_GHOO_74_MONOMER.
- H(+) + acetyl-CoA(4-) + malonyl-CoA <=> CoA + CO(2) + acetoacetyl-CoA in the intracellular. MNXR62395_i (EC 2.3.1.194), encoded by MetaCyc_GHOO_74_MONOMER.
- H(+) + NADPH + acetoacetyl-CoA <=> (R)-3-hydroxybutanoyl-CoA(4-) + NADP(+) in the intracellular. MNXR63284_i (EC 1.1.1.36), no gene assigned.
- H(+) + (S)-2-hydroxy-2-ethyl-3-oxobutanoate + NADPH <=> (2R,3R)-2,3-dihydroxy-3-methylpentanoate + NADP(+) in the intracellular. MNXR3146_i (EC 1.1.1.86), encoded by MetaCyc_GHOO_1983_MONOMER.
- H(+) + a cis,cis-delta9,21-3-oxo-C40:2-[acp] + NADPH <=> a cis,cis-delta9,21-3-hydroxyC40:2-[acp] + NADP(+) in the intracellular. MNXR64037_i (EC 1.1.1.100), encoded by MetaCyc_GHOO_2674_MONOMER.
- H(+) + NADPH + a 3-oxo-hexanoyl-[acp] <=> an (R)-3-hydroxyhexanoyl-[acp] + NADP(+) in the intracellular. MNXR23864_i (EC 1.1.1.100), no gene assigned.
- H2O + a trans hex-2-enoyl-[acp] <=> an (R)-3-hydroxyhexanoyl-[acp] in the intracellular. MNXR23865_i (EC 4.2.1.59), no gene assigned.
- H(+) + a cis,cis-delta21,39-3-oxo-C58:2-[acp] + NADPH <=> a cis,cis-delta21,39-3-hydroxyC58:2-[acp] + NADP(+) in the intracellular. MNXR64074_i (EC 1.1.1.100), encoded by MetaCyc_GHOO_2674_MONOMER.
- H(+) + CoA + ATP + NADPH + 3-hydroxypropanoate <=> diphosphate(3-) + AMP + H2O + NADP(+) + propanoyl-CoA in the intracellular. MNXR63654_i, encoded by MetaCyc_GHOO_1856_MONOMER.
- diphosphate(3-) + AMP + propanoyl-CoA <=> CoA + ATP + propionate in the intracellular. MNXR62077_i (EC 6.2.1.17), encoded by MetaCyc_GHOO_1856_MONOMER.
- H2O + oxaloacetate + propanoyl-CoA <=> H(+) + CoA + (2S,3S)-2-methylcitrate(3-) in the intracellular. MNXR61478_i (EC 2.3.3.5), encoded by MetaCyc_GHOO_2113_MONOMER.
- an oxidized electron-transfer flavoprotein + propanoyl-CoA <=> a reduced electron-transfer flavoprotein + acryloyl-CoA(4-) in the intracellular. MNXR62076_i (EC 1.3.8.-), no gene assigned.
- an oxidized electron-transfer flavoprotein + 2-methylbutanoyl-CoA <=> a reduced electron-transfer flavoprotein + 2-methylbut-2-enoyl-CoA in the intracellular. MNXR36760_i (EC 1.3.8.5), no gene assigned.
- an oxidized electron-transfer flavoprotein + a 2,3,4-saturated fatty acyl CoA <=> a reduced electron-transfer flavoprotein + a trans-2-enoyl-CoA in the intracellular. MNXR61857_i (EC 1.3.8.-), no gene assigned.
- crotonoyl-CoA(4-) + a reduced electron-transfer flavoprotein <=> an oxidized electron-transfer flavoprotein + butanoyl-CoA in the intracellular. MNXR20180_i (EC 1.3.8.1), no gene assigned.
- H2O + an oxidized electron-transfer flavoprotein + sarcosine <=> a reduced electron-transfer flavoprotein + glycine + formaldehyde in the intracellular. MNXR24757_i (EC 1.5.8.3), no gene assigned.
- H2O + 4-hydroxy-2-nonenal-[Cys-Gly] conjugate <=> glycine + 4-hydroxy-2-nonenal-[L-Cys] conjugate in the intracellular. MNXR63160_i (EC 3.4.11.2), encoded by MetaCyc_GHOO_2290_MONOMER.
- S-alkyl-L-cysteine + glycine <=> a [Cys-Gly]-S-conjugate + H2O in the intracellular. MNXR36124_i (EC 3.4.11.2), encoded by MetaCyc_GHOO_2290_MONOMER.
- H(+) + glycine + succinyl-CoA <=> CoA + CO(2) + 5-aminolevulinate in the intracellular. MNXR61836_i (EC 2.3.1.37), no gene assigned.
- H(+) + a 2(R)-hydroperoxy fatty acid <=> CO(2) + H2O + fatty aldehyde in the intracellular. MNXR63219_i, no gene assigned.
- H2O + fatty aldehyde + NAD(+) <=> 2 H(+) + NADH(2-) + a 2,3,4-saturated fatty acid in the intracellular. MNXR64144_i (EC 1.2.1.-), no gene assigned.
- diphosphate(3-) + AMP + a 2,3,4-saturated fatty acyl CoA <=> CoA + ATP + a 2,3,4-saturated fatty acid in the intracellular. MNXR61858_i (EC 6.2.1.3), encoded by MetaCyc_GHOO_2059_MONOMER.
- H2O + 2 NAD(+) + UDP-N-acetyl-alpha-D-mannosamine <=> 3 H(+) + 2 NADH(2-) + UDP-N-acetyl-beta-D-mannosaminouronate in the intracellular. MNXR64215_i (EC 1.1.1.-), encoded by MetaCyc_GHOO_402_MONOMER.
- H(+) + UDP + beta-D-ManNAcA-(1->4)-alpha-D-GlcNAc-1-diphospho-ditrans,octacis-undecaprenol <=> N-acetyl-D-glucosaminyldiphospho-ditrans,octacis-undecaprenol + UDP-N-acetyl-beta-D-mannosaminouronate in the intracellular. MNXR56888_i (EC 2.4.1.180), no gene assigned.
- UDP-N-acetyl-alpha-D-glucosamine(2-) + ditrans,octacis-undecaprenyl phosphate <=> N-acetyl-D-glucosaminyldiphospho-ditrans,octacis-undecaprenol + UMP(2-) in the intracellular. UDP-N-acetyl-D-glucosamine:undecaprenyl-phosphate N-acetyl-D-glucosamine phosphotransferase (EC 2.7.8.33), no gene assigned.
- ditrans,octacis-undecaprenyl phosphate + UDP-N-acetylmuramoyl-L-alanyl-γ-D-glutamyl-L-lysyl-D-alanine <=> N-acetylmuramoyl-L-alanyl-γ-D-glutamyl-L-lysyl- D-alanyl-diphosphoundecaprenol + UMP(2-) in the intracellular. MNXR37391_i (EC 2.7.8.13), encoded by MetaCyc_GHOO_3030_MONOMER.
- H(+) + N-acetylmuramoyl-L-alanyl-D-glutamyl-L-lysyl-D-alanine-diphosphoundecaprenyl-N-acetylglucosamine + UDP <=> N-acetylmuramoyl-L-alanyl-γ-D-glutamyl-L-lysyl- D-alanyl-diphosphoundecaprenol + UDP-N-acetyl-alpha-D-glucosamine(2-) in the intracellular. MNXR62354_i (EC 2.4.1.227), encoded by MetaCyc_GHOO_3027_MONOMER.
- UDP-N-acetyl-alpha-D-glucosamine(2-) + an (3R)-3-hydroxymyristoyl-[acp] <=> UDP-3-O-[(3R)-3-hydroxytetradecanoyl]-N-acetyl-alpha-D-glucosamine + holo-[acyl-carrier protein] in the intracellular. MNXR38095_i (EC 2.3.1.129), encoded by MetaCyc_GHOO_1259_MONOMER.
- a cis-delta7-C26:1-[acp] + a malonyl-[acp] <=> a cis-delta9-3-oxo-C28:1-[acp] + CO(2) + holo-[acyl-carrier protein] in the intracellular. MNXR64033_i (EC 2.3.1.41), encoded by MetaCyc_GHOO_2676_MONOMER.
- H(+) + a cis-delta9-3-oxo-C28:1-[acp] + NADPH <=> a cis-delta9-3-hydroxyC28:1-[acp] + NADP(+) in the intracellular. MNXR64035_i (EC 1.1.1.100), encoded by MetaCyc_GHOO_2674_MONOMER.
- H(+) + a cis-delta17-3-oxo-C36:1-[acp] + NADPH <=> a cis-delta17-3-hydroxyC36:1-[acp] + NADP(+) in the intracellular. MNXR64086_i (EC 1.1.1.100), no gene assigned.
- H(+) + NADPH + a 3-oxo-octanoyl-[acp] <=> a (R)-3-hydroxyoctanoyl-[acp] + NADP(+) in the intracellular. MNXR23868_i (EC 1.1.1.100), encoded by MetaCyc_GHOO_2674_MONOMER.
- H2O + a trans oct-2-enoyl-[acp] <=> a (R)-3-hydroxyoctanoyl-[acp] in the intracellular. MNXR20007_i (EC 4.2.1.59), no gene assigned.
- H(+) + a cis,cis-delta7,19-3-oxo-C38:2-[acp] + NADPH <=> a cis,cis-delta7,19-3-hydroxyC38:2-[acp] + NADP(+) in the intracellular. MNXR64040_i (EC 1.1.1.100), encoded by MetaCyc_GHOO_2674_MONOMER.
- NADPH + a 3-oxo-behenoyl-[acp] <=> NADP(+) + a (R)-3-hydroxybehenoyl-[acp] in the intracellular. MNXR24442_i (EC 1.1.1.100), encoded by MetaCyc_GHOO_2674_MONOMER.
- H(+) + NADPH + 3-oxo-eicosatrienoyl-CoA <=> NADP(+) + 3-hydroxy-eicosatrienoyl-CoA in the intracellular. MNXR62733_i (EC 1.1.1.100), encoded by MetaCyc_GHOO_2674_MONOMER.
- H(+) + NADPH + precorrin-6A <=> NADP(+) + precorrin-6B in the intracellular. MNXR32099_i (EC 1.3.1.54), no gene assigned.
- H(+) + a cis,cis-delta13,31-3-oxo-C50:2-[acp] + NADPH <=> a cis,cis-delta13,31-3-hydroxy C50:2-[acp] + NADP(+) in the intracellular. MNXR64011_i (EC 1.1.1.100), encoded by MetaCyc_GHOO_2674_MONOMER.
- H(+) + a 3-oxo-pimelyl-[acp] methyl ester + NADPH <=> a 3R-hydroxypimelyl-[acp] methyl ester + NADP(+) in the intracellular. MNXR21510_i (EC 1.1.1.100), encoded by MetaCyc_GHOO_2674_MONOMER.
- H(+) + NADPH + an acetoacetyl-[acp] <=> NADP(+) + a (R)-3-hydroxybutanoyl-[acp] in the intracellular. MNXR23861_i (EC 1.1.1.100), encoded by MetaCyc_GHOO_2674_MONOMER.
- H2O + a crotonyl-[acp] <=> a (R)-3-hydroxybutanoyl-[acp] in the intracellular. MNXR20006_i (EC 4.2.1.59), no gene assigned.
- glycolaldehyde + H(+) + NADPH <=> ethylene glycol + NADP(+) in the intracellular. RXN-14023, encoded by MetaCyc_GHOO_952_MONOMER or MetaCyc_GHOO_1056_MONOMER or MetaCyc_GHOO_1724_MONOMER or MetaCyc_GHOO_1998_MONOMER or MetaCyc_GHOO_2590_MONOMER.
- H(+) + a 3-oxo-cis-Δ5-dodecenoyl-[acp] + NADPH <=> a 3R-hydroxy cis Δ5-dodecenoyl-[acp] + NADP(+) in the intracellular. MNXR24130_i (EC 1.1.1.100), encoded by MetaCyc_GHOO_2674_MONOMER.
- a trans-Δ3-cis-Δ5-dodecenoyl-[acp] + H2O <=> a 3R-hydroxy cis Δ5-dodecenoyl-[acp] in the intracellular. MNXR24131_i (EC 4.2.1.59), no gene assigned.
- H(+) + NADPH + a 3-oxoacyl-[acp] <=> NADP(+) + a (3R)-3-hydroxyacyl-[acyl-carrier protein] in the intracellular. MNXR19616_i (EC 1.1.1.100), encoded by MetaCyc_GHOO_2674_MONOMER.
- H2O + a trans-2-enoyl-[acyl-carrier protein] <=> a (3R)-3-hydroxyacyl-[acyl-carrier protein] in the intracellular. MNXR19611_i (EC 4.2.1.59), no gene assigned.
- H(+) + NADPH + a 3-oxo-myristoyl-[acp] <=> NADP(+) + an (3R)-3-hydroxymyristoyl-[acp] in the intracellular. MNXR23878_i (EC 1.1.1.100), encoded by MetaCyc_GHOO_2674_MONOMER.
- H2O + a trans tetradec-2-enoyl-[acp] <=> an (3R)-3-hydroxymyristoyl-[acp] in the intracellular. MNXR23879_i (EC 4.2.1.59), encoded by MetaCyc_GHOO_1258_MONOMER.
- H(+) + UDP-2,3-bis(3-hydroxytetradecanoyl)-D-glucosamine(2-) + holo-[acyl-carrier protein] <=> UDP-3-O-[(3R)-3-hydroxytetradecanoyl]-D-glucosamine(1-) + an (3R)-3-hydroxymyristoyl-[acp] in the intracellular. MNXR38093_i (EC 2.3.1.191), encoded by MetaCyc_GHOO_1257_MONOMER.
- H(+) + H(+) + apo-4'-lycopenoate + NADPH <=> apo-4'-lycopenal + H2O + NADP(+) in the intracellular. MNXR62516_i (EC 1.2.1.-), encoded by MetaCyc_GHOO_952_MONOMER or MetaCyc_GHOO_1056_MONOMER or MetaCyc_GHOO_1724_MONOMER or MetaCyc_GHOO_1998_MONOMER or MetaCyc_GHOO_2590_MONOMER.
- H(+) + NADPH + 3-oxo-docosapentaenoyl-CoA <=> NADP(+) + 3-hydroxy-docosapentaenoyl-CoA in the intracellular. MNXR62989_i (EC 1.1.1.100), encoded by MetaCyc_GHOO_2674_MONOMER.
- H(+) + a cis-delta7-3-oxo-C26:1-[acp] + NADPH <=> a cis-delta7-3-hydroxyC26:1-[acp] + NADP(+) in the intracellular. MNXR64052_i (EC 1.1.1.100), encoded by MetaCyc_GHOO_2674_MONOMER.
- H(+) + mercury(0) + NADP(+) <=> Hg(2+) + NADPH in the intracellular. Hg:NADP+ oxidoreductase (EC 1.16.1.1), encoded by MetaCyc_GHOO_1178_MONOMER or MetaCyc_GHOO_2168_MONOMER.
- H(+) + phenylmercury acetate <=> Hg(2+) + benzene + acetate in the intracellular. MNXR20754_i (EC 4.99.1.2), no gene assigned.
- citrate <=> acetate + oxaloacetate in the intracellular. citrate oxaloacetate-lyase (forming acetate from the pro-S carboxymethyl group of citrate) (EC 4.1.3.6), encoded by Dtpsy_0131 or Dtpsy_2279 or Dtpsy_2288.
- H(+) + thioredoxin + trioxidosulfanidosulfate(1-) + O-acetyl-L-serine zwitterion <=> thioredoxin disulfide + acetate + L-cysteine zwitterion + HSO(3)(-) in the intracellular. O3-acetyl-L-serine:thiosulfate 2-amino-2-carboxyethyltransferase (reducing, L-cysteine-forming) (EC 2.5.1.47, 2.5.1.49, 4.2.99.8), encoded by Dtpsy_2386 or Dtpsy_2461 or Dtpsy_3006 or Dtpsy_1588 or Dtpsy_2048 or Dtpsy_3131.
- 2 H(+) + acetate + L-selenocysteine zwitterion <=> H(+) + O-acetyl-L-serine zwitterion + hydrogen selenide in the intracellular. O3-Acetyl-L-serine acetate-lyase (adding hydrogen sulfide) (EC 2.5.1.47), encoded by MetaCyc_GHOO_2428_MONOMER or MetaCyc_GHOO_3054_MONOMER.
- H(+) + NADPH + glutathioselenol(1-) <=> NADP(+) + glutathione + hydrogen selenide in the intracellular. MNXR62703_i, no gene assigned.
- H(+) + NADPH + selenodiglutathione(2-) <=> H(+) + NADP(+) + glutathione + glutathioselenol(1-) in the intracellular. MNXR62701_i, no gene assigned.
- 3 H(+) + selenous acid + AMP + glutathione disulfide(2-) <=> 2 H(+) + adenosine 5'-phosphoselenate + 2 glutathione in the intracellular. MNXR62674_i (EC 1.8.4.9), no gene assigned.
- H2O + S-(2-hydroxyacyl)glutathione <=> glutathione + 2-hydroxy carboxylate in the intracellular. S-(2-Hydroxyacyl)glutathione hydrolase (EC 3.1.2.6), encoded by MetaCyc_GHOO_2007_MONOMER.
- hypoglycin A + glutathione <=> hypoglycin B + L-cysteinylglycine in the intracellular. MNXR23659_i (EC 2.3.2.2), encoded by MetaCyc_GHOO_11_MONOMER or MetaCyc_GHOO_968_MONOMER.
- H(+) + a cis,cis-delta9,27-3-oxo-C46:2-[acp] + NADPH <=> a cis,cis-delta9,27-3-hydroxyC46:2-[acp] + NADP(+) in the intracellular. MNXR64073_i (EC 1.1.1.100), encoded by MetaCyc_GHOO_2674_MONOMER.
- H(+) + cobalt-precorrin-6A + NADPH <=> cobalt-precorrin-6B + NADP(+) in the intracellular. MNXR1262_i, no gene assigned.
- H(+) + S-adenosyl-L-homocysteine + cobalt-precorrin-7 <=> S-adenosyl-L-methionine + cobalt-precorrin-6B in the intracellular. MNXR17541_i (EC 2.1.1.-), no gene assigned.
- 2 H(+) + S-adenosyl-L-homocysteine + cobalt-precorrin-6A <=> S-adenosyl-L-methionine + cobalt-precorrin-5B in the intracellular. MNXR9218_i (EC 2.1.1.195), no gene assigned.
- H2O + cobalt-precorrin-5A <=> H(+) + cobalt-precorrin-5B + acetaldehyde in the intracellular. MNXR9226_i (EC 3.7.1.12), no gene assigned.
- 2 H2O + acetaldehyde <=> hydrogen peroxide + ethanol in the intracellular. MNXR1047_i (EC 1.11.1.6), encoded by MetaCyc_GHOO_1789_MONOMER or MetaCyc_GHOO_2705_MONOMER.
- ethanol + phosphate <=> ethyl phosphate(2-) + H2O in the intracellular. MNXR23435_i (EC 3.1.3.1), encoded by MetaCyc_GHOO_1087_MONOMER or MetaCyc_GHOO_2951_MONOMER.
- nitroethane + dioxygen <=> nitrite + acetaldehyde + MNXM9214_i in the intracellular. MNXR19333_i (EC 1.13.12.16), encoded by MetaCyc_GHOO_207_MONOMER or MetaCyc_GHOO_2338_MONOMER or MetaCyc_GHOO_3061_MONOMER or MetaCyc_GHOO_3168_MONOMER.
- nitrite + ferricytochrome <=> nitrate + ferrocytochrome in the intracellular. MNXR62049_i (EC 1.9.6.1), encoded by MetaCyc_GHOO_429_MONOMER.
- 2 H(+) + nitrite + H2O + a menaquinone <=> 2 H(+) + nitrate + a menaquinol in the intracellular. MNXR52426_i (EC 1.7.5.1), encoded by MetaCyc_GHOO_429_MONOMER.
- succinate(2-) + a menaquinone <=> a menaquinol + fumarate(2-) in the intracellular. MNXR52112_i (EC 1.3.5.4), encoded by MetaCyc_GHOO_2854_MONOMER.
- protoporphyrinogen(2-) + 3 a menaquinone <=> 3 a menaquinol + Protoporphyrin in the intracellular. MNXR63934_i (EC 1.3.5.3), no gene assigned.
- a menaquinol + oxaloacetate <=> a menaquinone + (S)-malate in the intracellular. MNXR52452_i (EC 1.1.5.4), no gene assigned.
- H2O + dinitrogen oxide + a menaquinone <=> 2 nitric oxide + a menaquinol in the intracellular. MNXR62553_i (EC 1.7.5.2), encoded by MetaCyc_GHOO_109_MONOMER or MetaCyc_GHOO_2811_MONOMER.
- H2O + nitric oxide + ferricytochrome c <=> 2 H(+) + nitrite + a reduced c-type cytochrome in the intracellular. MNXR62051_i (EC 1.7.2.1), no gene assigned.
- H2O + 2 ferricytochrome c + dinitrogen <=> 2 H(+) + 2 a reduced c-type cytochrome + dinitrogen oxide in the intracellular. MNXR62554_i (EC 1.7.2.4), encoded by MetaCyc_GHOO_1070_MONOMER.
- 3 H(+) + a reduced c-type cytochrome + nitric oxide <=> ferricytochrome c + hydroxylamine in the intracellular. MNXR63083_i (EC 1.7.2.-), no gene assigned.
- H2O + 2 ferricytochrome c + hydroxylamine <=> 5 H(+) + nitrite + 2 a reduced c-type cytochrome in the intracellular. MNXR61976_i (EC 1.7.2.-), no gene assigned.
- 7 H(+) + nitrite + 6 a reduced c-type cytochrome <=> NH4(+) + 2 H2O + 6 ferricytochrome c in the intracellular. MNXR61471_i (EC 1.7.2.2), no gene assigned.
- a reduced c-type cytochrome + an oxidized cytochrome c554 <=> a reduced cytochrome c554 + ferricytochrome c in the intracellular. MNXR63084_i, no gene assigned.
- 2 H2O + 4 ferricytochrome c <=> 4 a reduced c-type cytochrome + dioxygen in the intracellular. MNXR61914_i (EC 1.9.3.1), encoded by MetaCyc_GHOO_1009_MONOMER or MetaCyc_GHOO_1011_MONOMER or MetaCyc_GHOO_2898_MONOMER or MetaCyc_GHOO_2900_MONOMER or MetaCyc_GHOO_2905_MONOMER or MetaCyc_GHOO_1008_MONOMER or MetaCyc_GHOO_2308_MONOMER or MetaCyc_GHOO_2904_MONOMER.
- 2 H2O + 2 ferricytochrome c <=> 2 a reduced c-type cytochrome + hydrogen peroxide in the intracellular. MNXR61915_i (EC 1.11.1.5), encoded by MetaCyc_GHOO_196_MONOMER.
- H2O + 2 ferricytochrome c + dinitrogen oxide <=> 2 H(+) + 2 a reduced c-type cytochrome + 2 nitric oxide in the intracellular. MNXR62050_i (EC 1.7.2.5), encoded by MetaCyc_GHOO_109_MONOMER or MetaCyc_GHOO_2811_MONOMER.
- (S)-lactate + 2 ferricytochrome c <=> 2 a reduced c-type cytochrome + pyruvate in the intracellular. MNXR61999_i (EC 1.1.2.3), encoded by MetaCyc_GHOO_2524_MONOMER or MetaCyc_GHOO_2694_MONOMER.
- pyruvate + 2-Hydroxyethyl-ThPP <=> H(+) + 2-acetyllactate + Thiamine diphosphate in the intracellular. 2-Acetolactate pyruvate-lyase (carboxylating) (EC 2.2.1.6), encoded by Dtpsy_1340 or Dtpsy_1952 or Dtpsy_1953 or Dtpsy_2811.
- Thiamine diphosphate + a [pyruvate dehydrogenase E2 protein] N6-S-acetyldihydrolipoyl-L-lysine <=> a [pyruvate dehydrogenase E2 protein] N6-lipoyl-L-lysine + 2-Hydroxyethyl-ThPP in the intracellular. MNXR62612_i, encoded by MetaCyc_GHOO_1687_MONOMER.
- H(+) + pyruvate + a [pyruvate dehydrogenase E2 protein] N6-lipoyl-L-lysine <=> CO(2) + a [pyruvate dehydrogenase E2 protein] N6-S-acetyldihydrolipoyl-L-lysine in the intracellular. MNXR24112_i (EC 1.2.4.1), encoded by MetaCyc_GHOO_1687_MONOMER.
- a 3-oxo-pimelyl-[acp] methyl ester + CO(2) + holo-[acyl-carrier protein] <=> a glutaryl-[acp] methyl ester + a malonyl-[acp] in the intracellular. MNXR37413_i (EC 2.3.1.41), encoded by MetaCyc_GHOO_2676_MONOMER.
- a cis-delta15-C34:1-[acp] + a malonyl-[acp] <=> a cis-delta17-3-oxo-C36:1-[acp] + CO(2) + holo-[acyl-carrier protein] in the intracellular. MNXR64084_i (EC 2.3.1.41), encoded by MetaCyc_GHOO_2676_MONOMER.
- CO(2) + a 3-oxoacyl-[acp] + holo-[acyl-carrier protein] <=> a 2,3,4-saturated fatty acyl-[acp] + a malonyl-[acp] in the intracellular. MNXR36837_i (EC 2.3.1.41), encoded by MetaCyc_GHOO_2672_MONOMER or MetaCyc_GHOO_2676_MONOMER.
- H(+) + NADH(2-) + a trans-2-enoyl-[acyl-carrier protein] <=> a 2,3,4-saturated fatty acyl-[acp] + NAD(+) in the intracellular. MNXR20330_i (EC 1.3.1.9), no gene assigned.
- H(+) + a trans-2-enoyl-[acyl-carrier protein] + NADPH <=> NADP(+) + a 2,3,4-saturated fatty acyl-[acp] in the intracellular. MNXR20331_i (EC 1.3.1.10), no gene assigned.